AGORA2 Streptococcus agalactiae MRI Z1 216: Glycolysis/gluconeogenesis
Organism: Streptococcus agalactiae MRI Z1 216
32 reactions and 49 genes.

1. 6-phospho-beta-glucosidase, EC 3.2.1.86
   Water + Salicin 6-phosphate → 2-(Hydroxymethyl)phenol + D-Glucose 6-phosphate  (cytosol)
   Genes: WP_000989488.1 or WP_000215677.1 or SAG0164_RS16835 or SAG0164_RS15195

2. alpha-D-Glucose 6-phosphate ketol-isomerase, EC 5.3.1.9
   D-Glucose 6-phosphate ⇌ beta-D-glucose 6-phosphate  (cytosol)
   Genes: QOR44_RS02235 [WP_000148892.1] or SAG0164_RS19735

3. beta-D-Glucose 6-phosphate ketol-isomerase, EC 5.3.1.9
   beta-D-glucose 6-phosphate ⇌ D-Fructose 6-phosphate  (cytosol)
   Genes: QOR44_RS02235 [WP_000148892.1] or SAG0164_RS19735

4. Phosphofructokinase, EC 2.7.1.11
   ATP + D-Fructose 6-phosphate → ADP + D-Fructose 1,6-bisphosphate + proton  (cytosol)
   Genes: 1154879.3.2337_22.peg

5. Fructose-Bisphosphate Aldolase, EC 4.1.2.13
   D-Fructose 1,6-bisphosphate ⇌ Dihydroxyacetone phosphate + Glyceraldehyde 3-phosphate  (cytosol)
   Genes: 1154879.3.795_5.peg

6. Triose-Phosphate Isomerase, EC 5.3.1.1
   Dihydroxyacetone phosphate ⇌ Glyceraldehyde 3-phosphate  (cytosol)
   Genes: 1154879.3.443_45.peg

7. glyceraldehyde-3-phosphate dehydrogenase (NADP+) irreversible
   Glyceraldehyde 3-phosphate + Water + Nicotinamide adenine dinucleotide phosphate → 3-Phospho-D-glycerate + 2 proton + Nicotinamide adenine dinucleotide phosphate - reduced  (cytosol)
   Genes: SAG0164_RS15040

8. Phosphoglycerate Kinase, EC 2.7.2.3
   3-Phospho-D-glycerate + ATP ⇌ 3-Phospho-D-glyceroyl phosphate + ADP  (cytosol)
   Genes: 1154879.3.103_30.peg

9. Glyceraldehyde-3-Phosphate Dehydrogenase, EC 1.2.1.12, 1.2.1.59
   Glyceraldehyde 3-phosphate + Nicotinamide adenine dinucleotide + hydrogenphosphate ⇌ 3-Phospho-D-glyceroyl phosphate + proton + Nicotinamide adenine dinucleotide - reduced  (cytosol)
   Genes: 1154879.3.101_11.peg

10. D-Glyceraldehyde-3-phosphate:NADP+ oxidoreductase(phosphorylating), EC 1.2.1.13, 1.2.1.59
   Glyceraldehyde 3-phosphate + Nicotinamide adenine dinucleotide phosphate + hydrogenphosphate ⇌ 3-Phospho-D-glyceroyl phosphate + proton + Nicotinamide adenine dinucleotide phosphate - reduced  (cytosol)
   Genes: 1154879.3.384_12.peg

11. Phosphoglycerate Mutase, EC 5.4.2.1, 5.4.2.11, 5.4.2.12
   D-Glycerate 2-phosphate ⇌ 3-Phospho-D-glycerate  (cytosol)
   Genes: 1154879.3.442_33.peg

12. Fructose-Bisphosphatase, EC 3.1.3.11
   D-Fructose 1,6-bisphosphate + Water → D-Fructose 6-phosphate + hydrogenphosphate  (cytosol)
   Genes: 1154879.3.2169_9.peg

13. Glucose-6-Phosphate Isomerase, EC 5.3.1.9
   D-Glucose 6-phosphate ⇌ D-Fructose 6-phosphate  (cytosol)
   Genes: 1154879.3.1303_27.peg

14. Phosphoglucomutase, EC 5.4.2.2, 5.4.2.5, 5.4.2.8
   D-Glucose 1-phosphate ⇌ D-Glucose 6-phosphate  (cytosol)
   Genes: WP_000222544.1 or SAG0164_RS18200 or WP_001106854.1

15. Salicin 6 phosphate glucohydrolase, EC 3.2.1.86
   Water + Salicin 6-phosphate → 2-(Hydroxymethyl)phenol + beta-D-glucose 6-phosphate  (cytosol)
   Genes: (WP_000989488.1 or WP_000215677.1 or SAG0164_RS15195 or SAG0164_RS16835) or (SAG0164_RS15195 or SAG0164_RS16835 or WP_000989488.1 or WP_000215677.1)

16. Arbutin 6-phosphate glucohydrolase, EC 3.2.1.86
   Arbutin 6-phosphate + Water → D-Glucose 6-phosphate + Hydroquinone  (cytosol)
   Genes: WP_000215677.1 or WP_000989488.1 or SAG0164_RS15195 or SAG0164_RS16835

17. Arbutin 6-phosphate glucohydrolase, EC 3.2.1.86
   Arbutin 6-phosphate + Water → beta-D-glucose 6-phosphate + Hydroquinone  (cytosol)
   Genes: (WP_000989488.1 or WP_000215677.1 or SAG0164_RS16835 or SAG0164_RS15195) or (SAG0164_RS16835 or SAG0164_RS15195 or WP_000989488.1 or WP_000215677.1)

18. Acetyl Coenzyme A Synthetase, EC 6.2.1.1
   Acetate + ATP + Coenzyme A → Acetyl-CoA + AMP + Diphosphate  (cytosol)

19. pyruvate dehydrogenase (dihydrolipoamide) reversible, EC 2.3.1.12
   S-Acetyldihydrolipoamide + Coenzyme A ⇌ Acetyl-CoA + dihydrolipoamide  (cytosol)
   Genes: SAG0164_RS22885

20. pyruvate dehydrogenase (dihydrolipoamide dehydrogenase), EC 1.8.1.4
   dihydrolipoamide + Nicotinamide adenine dinucleotide → proton + lipoamide + Nicotinamide adenine dinucleotide - reduced  (cytosol)
   Genes: SAG0164_RS22890 or SAG0164_RS17195

21. alcohol dehydrogenase (ethanol), EC 1.1.1.1, 1.1.1.71
   Ethanol + Nicotinamide adenine dinucleotide ⇌ Acetaldehyde + proton + Nicotinamide adenine dinucleotide - reduced  (cytosol)
   Genes: (SAG0164_RS19545 or SAG0164_RS19540 or WP_001200714.1) or (WP_001200714.1 or SAG0164_RS19545 or SAG0164_RS19540)

22. 6-phospho-beta-glucosidase, EC 3.2.1.86
   6-Phospho-beta-D-glucosyl-(1,4)-D-glucose + Water → D-Glucose 6-phosphate + D-glucose  (cytosol)
   Genes: (WP_000215677.1 or WP_000989488.1 or SAG0164_RS15195 or SAG0164_RS16835) or (WP_000989488.1 or WP_000215677.1 or SAG0164_RS16835 or SAG0164_RS15195)

23. aldose 1-epimerase (glucose), reversible, EC 5.1.3.3
   beta D-glucose ⇌ D-glucose  (cytosol)
   Genes: SAG0164_RS24625 or QOR44_RS02455 [WP_000119699.1]

24. Hexokinase (D-Glucose:ATP), EC 2.7.1.1, 2.7.1.2
   ATP + D-glucose → ADP + D-Glucose 6-phosphate + proton  (cytosol)
   Genes: QOR44_RS02610 [WP_000038547.1] or SAG0164_RS24475

25. Enolase, EC 4.2.1.11
   D-Glycerate 2-phosphate ⇌ Water + Phosphoenolpyruvate  (cytosol)
   Genes: 1154879.3.40_3.peg

26. Pyruvate Kinase, EC 2.7.1.40
   ADP + proton + Phosphoenolpyruvate → ATP + Pyruvate  (cytosol)
   Genes: 1154879.3.2336_36.peg

27. L-Lactate Dehydrogenase, EC 1.1.1.27
   L-lactate + Nicotinamide adenine dinucleotide ⇌ proton + Nicotinamide adenine dinucleotide - reduced + Pyruvate  (cytosol)
   Genes: (SAG0164_RS24740 or WP_000197060.1 or QOR44_RS04470 [WP_000127487.1] or SAG0164_RS17120) or (WP_000197060.1 or QOR44_RS04470 [WP_000127487.1] or SAG0164_RS24740 or SAG0164_RS17120)

28. Pyruvate,phosphate dikinase., EC 2.7.9.1
   ATP + hydrogenphosphate + Pyruvate → AMP + proton + Phosphoenolpyruvate + Diphosphate  (cytosol)
   Genes: WP_000448255.1 or SAG0164_RS20305

29. fructose-1-phosphate kinase, EC 2.7.1.56
   ATP + D-Fructose 1-phosphate → ADP + D-Fructose 1,6-bisphosphate + proton  (cytosol)
   Genes: (WP_000604234.1 or SAG0164_RS20425 or SAG0164_RS20390) and (SAG0164_RS20425 or SAG0164_RS14945 or WP_017771100.1 or WP_000640761.1)

30. glucose-1-phosphate adenylyltransferase, EC 2.7.7.27
   ATP + D-Glucose 1-phosphate + proton → ADP alpha-D-glucoside(2-) + Diphosphate  (cytosol)
   Genes: SAG0164_RS22760 and (SAG0164_RS22755 or QOR44_RS04090 [WP_000787289.1])

31. ATPD-glucose 6-phosphotransferase, EC 2.7.1.1
   ATP + beta D-glucose → ADP + beta-D-glucose 6-phosphate + proton  (cytosol)
   Genes: QOR44_RS02610 [WP_000038547.1] or SAG0164_RS24475

32. Phosphofructokinase, EC 2.7.1.11
   ATP + D-Tagatose 6-phosphate → ADP + proton + D-Tagatose 1,6-biphosphate  (cytosol)
   Genes: ((WP_000640761.1 or WP_017771100.1 or SAG0164_RS14945 or SAG0164_RS20425) and (SAG0164_RS20425 or WP_000604234.1 or SAG0164_RS20390)) or SAG0164_RS24825 or SAG0164_RS18740 or WP_000688177.1

Genes: WP_000989488.1, WP_000215677.1, SAG0164_RS16835, SAG0164_RS15195, SAG0164_RS19545, SAG0164_RS19540, WP_001200714.1, SAG0164_RS15040, 1154879.3.40_3.peg, 1154879.3.795_5.peg, 1154879.3.2169_9.peg, WP_000604234.1, SAG0164_RS20425, SAG0164_RS20390, SAG0164_RS14945, WP_017771100.1, WP_000640761.1, QOR44_RS02235, SAG0164_RS19735, SAG0164_RS24625, QOR44_RS02455, 1154879.3.101_11.peg, 1154879.3.384_12.peg, SAG0164_RS22760, SAG0164_RS22755, QOR44_RS04090, QOR44_RS02610, SAG0164_RS24475, SAG0164_RS24740, WP_000197060.1, QOR44_RS04470, SAG0164_RS17120, SAG0164_RS22885, SAG0164_RS22890, SAG0164_RS17195, 1154879.3.2337_22.peg, SAG0164_RS24825, SAG0164_RS18740, WP_000688177.1, 1154879.3.1303_27.peg, 1154879.3.103_30.peg, 1154879.3.442_33.peg, WP_000222544.1, SAG0164_RS18200, WP_001106854.1, WP_000448255.1, SAG0164_RS20305, 1154879.3.2336_36.peg, 1154879.3.443_45.peg